One subsystem of 1538463.5 (emmamglass/ProbioticsAndWomensHealth), a genome-scale metabolic model of Nocardia donostiensis: 8 reactions and 20 genes.
The model file names no subsystems; reactions are grouped by the subsystem or pathway that their identifiers have in BiGG, VMH, KEGG or MetaCyc, so a group may be only a fragment of its pathway.
Gene identifiers with a prefix, such as rme:Rmet_2501, appear to be sequence matches in KEGG and can belong to other species.

1. 4-Glutathionyl Cyclophosphamide Hydrolase, EC 2.5.1.18
   Aldophosphamide + GSH ⇌ 4-Glutathionyl cyclophosphamide + H2O  (cytosol)
   Genes: rme:Rmet_2501 or cgc:Cyagr_0204 or app:CAP2UW1_3233 or bbt:BBta_6889 or hsi:BOX17_13615

2. 2-phenyl-1,3-propanediol monocarbamate:NAD+ oxidoreductase, EC 1.1.1.1
   2-Phenyl-1,3-propanediol monocarbamate + NAD ⇌ 3-Carbamoyl-2-phenylpropionaldehyde + NADH + H+  (cytosol)
   Genes: rey:O5Y_11210 or nah:F5544_13920 or rav:AAT18_13615 or gob:Gobs_1778 or msm:MSMEG_6616 or aff:H3L97_04685 or rpc:RPC_2974 or hya:HY04AAS1_1631 or nfr:ERS450000_01215 or nfa:NFA_38820 or blo:BL1090

3. 4-hydroxy-5-phenyltetrahydro-1,3-oxazin-2-one:NAD+ oxidoreductase, EC 1.1.1.1
   4-Hydroxy-5-phenyltetrahydro-1,3-oxazin-2-one + NAD → 5-Phenyl-1,3-oxazinane-2,4-dione + NADH + H+  (cytosol)
   Genes: rey:O5Y_11210 or nah:F5544_13920 or rav:AAT18_13615 or gob:Gobs_1778 or msm:MSMEG_6616 or aff:H3L97_04685 or rpc:RPC_2974 or hya:HY04AAS1_1631 or nfr:ERS450000_01215 or nfa:NFA_38820 or blo:BL1090

4. alcophosphamide:NAD+ oxidoreductase, EC 1.1.1.1
   NADH + H+ + Aldophosphamide ⇌ Alcophosphamide + NAD  (cytosol)
   Genes: rey:O5Y_11210 or nah:F5544_13920 or rav:AAT18_13615 or gob:Gobs_1778 or msm:MSMEG_6616 or aff:H3L97_04685 or rpc:RPC_2974 or hya:HY04AAS1_1631 or nfr:ERS450000_01215 or nfa:NFA_38820 or blo:BL1090

5. tamoxifen,NADPH:oxygen oxidoreductase (N-oxide-forming), EC 1.14.13.8
   Tamoxifen + NADPH + O2 ⇌ Tamoxifen N-oxide + H2O + NADP  (cytosol)
   Genes: strd:NI25_35640 or nml:Namu_2861 or ncy:NOCYR_3620

6. Demethylcitalopram:Oxygen Oxidoreductase(Deaminating)(Flavin-Containing), EC 1.4.3.4
   Demethylcitalopram + H2O + O2 → Methanamine + Citalopram aldehyde + H2O2  (cytosol)
   Genes: svt:SVTN_04610

7. Citalopram:oxygen oxidoreductase(deaminating)(flavin-containing), EC 1.4.3.4
   Citalopram + H2O + O2 ⇌ (CH3)2NH + H2O2 + Citalopram aldehyde  (cytosol)
   Genes: svt:SVTN_04610

8. Didemethylcitalopram:Oxygen Oxidoreductase(Deaminating)(Flavin-Containing), EC 1.4.3.4
   Didemethylcitalopram + H2O + O2 → NH3 + H2O2 + Citalopram aldehyde  (cytosol)
   Genes: svt:SVTN_04610

Subsystem: Drug metabolism - cytochrome P450